Alanine, aspartate and glutamate metabolism in Mycoplasma capricolum subsp. capricolum (strain California kid / ATCC 27343 / NCTC 10154)
Subsystem of Path2Models BMID000000141063, a genome-scale metabolic model of Mycoplasma capricolum subsp. capricolum (strain California kid / ATCC 27343 / NCTC 10154). It holds 7 reactions and 6 genes.
The model assigns no subsystems; reactions are grouped by the KEGG pathway of their KEGG reaction, so a group may be only a fragment of its pathway. Arrows are two-way because the pipeline did not curate directions.

reaction | equation | compartment | EC | gene rule | PMID
MNXR514_i: N6-(1,2-dicarboxyethyl)AMP AMP-lyase (fumarate-forming) | AMP + fumarate(2-) <=> N(6)-(1,2-dicarboxylatoethyl)-AMP(4-) | intracellular | 4.3.2.2 | purB | -
MNXR54990_i: IMP:L-aspartate ligase (GDP-forming) | H(+) + IMP(2-) + L-aspartate(1-) + GTP <=> 2 H(+) + GDP(2-) + N(6)-(1,2-dicarboxylatoethyl)-AMP(4-) + phosphate | intracellular | 6.3.4.4 | MCAP_RS03840 | -
MNXR37162_i: L-glutamine:D-fructose-6-phosphate isomerase (deaminating) | L-glutamine zwitterion + beta-D-fructofuranose 6-phosphate(2-) <=> 2-ammonio-2-deoxy-D-glucopyranose 6-phosphate(1-) + L-glutamate | intracellular | 2.6.1.16 | MCAP_RS00650 or nagB | -
MNXR33036_i: L-aspartate:L-glutamine amido-ligase (AMP-forming) | H2O + ATP + L-glutamine zwitterion + L-aspartate(1-) <=> H(+) + diphosphate(3-) + AMP + L-asparagine zwitterion + L-glutamate | intracellular | 6.3.5.4 | MCAP_RS04090 | -
MNXR844_i: L-aspartate:ammonia ligase (AMP-forming) | H(+) + diphosphate(3-) + AMP + L-asparagine zwitterion <=> NH4(+) + ATP + L-aspartate(1-) | intracellular | 6.3.1.1, 6.3.5.4 | MCAP_RS04090 | -
MNXR842_i: L-Asparagine amidohydrolase | NH4(+) + L-aspartate(1-) <=> L-asparagine zwitterion + H2O | intracellular | 3.5.1.1, 3.5.1.38, 3.5.5.4 | MCAP_RS04090 | -
MNXR6370_i: Carbon-dioxide:ammonia ligase (ADP-forming,carbamate-phosphorylating) | 3 H(+) + carbamoyl phosphate(2-) + 2 ADP + phosphate <=> CO(2) + NH4(+) + H2O + 2 ATP | intracellular | 6.3.4.16 | arcC | -